Nucleotide Metabolism in an organism or community that the file does not name
Subsystem of EcuniculiEC2 (maureencarey/paradigm), a genome-scale metabolic model of an organism or community that the file does not name. It holds 3 reactions and 3 genes.
The model file names no subsystems; reactions are grouped by the subsystem or pathway that their identifiers have in BiGG, VMH, KEGG or MetaCyc, so a group may be only a fragment of its pathway.

reaction | equation | compartment | EC | gene rule | PMID
Adenylate kinase (Inorganic triphosphate) | AMP + Inorganic triphosphate => ADP + Diphosphate | cytoplasm | 2.7.4.3 | AEWQ_060590-t26_1-p1 | -
5-Methylcytosine aminohydrolase | 5-Methylcytosine + H2O + H+ => Ammonium + Thymine | cytoplasm | 3.5.4.1 | AEWQ_092020-t26_1-p1 | -
CTP synthase  NH3 | ATP + Ammonium + UTP => ADP + CTP + 2 H+ + Phosphate | cytoplasm | 6.3.4.2 | AEWQ_110870-t26_1-p1 | -